One subsystem of Post-synaptic neuron GSMM (SchroederLabWSU/ecMMU1868-TPS), a genome-scale metabolic model of Mus musculus: 44 reactions and 28 genes.

1. Isocitrate dehydrogenase  NADP, EC 1.1.1.42
   Isocitric Acid [peroxisome] + NADP+ [peroxisome] + 0.23301 prot_A0A087WNN7 [cytoplasm] → 2-Oxoglutarate [peroxisome] + CO2 [peroxisome] + NADPH [peroxisome]
   Genes: Idh1
   Rhea 19629, 19630; KEGG R00267; MetaNetX MNXR100781

2. ATP-Citrate lyase, EC 2.3.3.8, 4.1.3.6
   ATP + Citrate + CoA + 0.13163 prot_Q3TS02 → Acetyl Coenzyme A + ADP + Oxaloacetate + Orthophosphate  (cytoplasm)
   Genes: Acly
   Rhea 21160, 21161; KEGG R00352; MetaNetX MNXR95268

3. Malate dehydrogenase (reversible), EC 1.1.1.299, 1.1.1.37
   H+ + NADH + Oxaloacetate + 1.08701 prot_Q5F204 → (S)-Malate + NAD+  (cytoplasm)
   Genes: Mdh1b
   Rhea 21432, 21433; KEGG R00342; MetaNetX MNXR101439

4. Fumarase (reversible), EC 4.2.1.2
   (S)-Malate + 293.504 prot_H3BJV5 → Fumarate + H2O  (cytoplasm)
   Genes: Fh1
   Rhea 12460, 12461; KEGG R01082; MetaNetX MNXR99705

5. Fumarase, EC 4.2.1.2
   Fumarate + H2O + 3.60127 prot_H3BJV5 → (S)-Malate  (cytoplasm)
   Genes: Fh1
   Rhea 12460, 12461; KEGG R01082; MetaNetX MNXR99705

6. Malate dehydrogenase, EC 1.1.1.299, 1.1.1.37
   (S)-Malate + NAD+ + 3.02682 prot_Q5F204 → H+ + NADH + Oxaloacetate  (cytoplasm)
   Genes: Mdh1b
   Rhea 21432, 21433; KEGG R00342; MetaNetX MNXR101439

7. Malate dehydrogenase (reversible), EC 1.1.1.299, 1.1.1.37
   H+ + NADH + Oxaloacetate + 0.0287334 prot_A0A5F8MPN8 → (S)-Malate + NAD+  (cytoplasm)
   Genes: Mdh1
   Rhea 21432, 21433; KEGG R00342; MetaNetX MNXR101439

8. Malate dehydrogenase, EC 1.1.1.299, 1.1.1.37
   (S)-Malate + NAD+ + 0.601806 prot_A0A5F8MPN8 → H+ + NADH + Oxaloacetate  (cytoplasm)
   Genes: Mdh1
   Rhea 21432, 21433; KEGG R00342; MetaNetX MNXR101439

9. Aconitate hydratase, EC 4.2.1.3
   Citrate + 1.07267 prot_Q8BWZ6 → Isocitric Acid  (cytoplasm)
   Genes: Ireb2
   Rhea 10336, 10337; KEGG R01324; MetaNetX MNXR95384

10. Aconitate hydratase (reversible), EC 4.2.1.3
   Isocitric Acid + 1.77297 prot_Q8BWZ6 → Citrate  (cytoplasm)
   Genes: Ireb2
   Rhea 10336, 10337; KEGG R01324; MetaNetX MNXR95384

11. Aconitate hydratase, EC 4.2.1.3
   Citrate + 5.14287 prot_P28271 → Isocitric Acid  (cytoplasm)
   Genes: Aco1
   Rhea 10336, 10337; KEGG R01324; MetaNetX MNXR95384

12. Aconitate hydratase (reversible), EC 4.2.1.3
   Isocitric Acid + 5.14287 prot_P28271 → Citrate  (cytoplasm)
   Genes: Aco1
   Rhea 10336, 10337; KEGG R01324; MetaNetX MNXR95384

13. Citrate lyase, EC 4.1.3.6
   Citrate + 0.0647843 prot_Q8R4N0 → Acetate + Oxaloacetate  (cytoplasm)
   Genes: Clybl
   Rhea 10760, 10761; KEGG R00362; MetaNetX MNXR96731

14. Isocitrate dehydrogenase (NADP), EC 1.1.1.42
   Isocitric Acid + NADP+ + 0.23301 prot_A0A087WNN7 → 2-Oxoglutarate + CO2 + NADPH  (cytoplasm)
   Genes: Idh1
   Rhea 19629, 19630; KEGG R00267; MetaNetX MNXR100781

15. Aconitate hydratase, EC 4.2.1.3
   Citrate [mitochondrion] + 0.0138086 prot_A0A2R8VHM8 [cytoplasm] → Isocitric Acid [mitochondrion]
   Genes: Aco2
   Rhea 10336, 10337; KEGG R01324; MetaNetX MNXR95384

16. Aconitate hydratase (reversible), EC 4.2.1.3
   Isocitric Acid [mitochondrion] + 0.0457541 prot_A0A2R8VHM8 [cytoplasm] → Citrate [mitochondrion]
   Genes: Aco2
   Rhea 10336, 10337; KEGG R01324; MetaNetX MNXR95384

17. Aconitate hydratase, EC 4.2.1.3
   Citrate [mitochondrion] + 5.14287 prot_P28271 [cytoplasm] → Isocitric Acid [mitochondrion]
   Genes: Aco1
   Rhea 10336, 10337; KEGG R01324; MetaNetX MNXR95384

18. Aconitate hydratase (reversible), EC 4.2.1.3
   Isocitric Acid [mitochondrion] + 5.14287 prot_P28271 [cytoplasm] → Citrate [mitochondrion]
   Genes: Aco1
   Rhea 10336, 10337; KEGG R01324; MetaNetX MNXR95384

19. Isocitrate dehydrogenase  NAD, EC 1.1.1.286, 1.1.1.41
   Isocitric Acid [mitochondrion] + NAD+ [mitochondrion] + 0.00448403 prot_A0A1L1SQF9 [cytoplasm] + 0.0500259 prot_P70404 [cytoplasm] + 0.0100987 prot_V9GXV0 [cytoplasm] → 2-Oxoglutarate [mitochondrion] + CO2 [mitochondrion] + NADH [mitochondrion]
   Genes: Idh3g and Idh3b and Idh3a
   KEGG R00709; MetaNetX MNXR100782

20. 2-oxoglutarate dehydrogenase, EC 1.2.1.52, 1.2.4.2, 1.8.1.4, 2.3.1.61
   2-Oxoglutarate [mitochondrion] + CoA [mitochondrion] + NAD+ [mitochondrion] + 0.00198307 prot_A0A1Y7VN44 [cytoplasm] + 0.00711995 prot_A2AWH7 [cytoplasm] + 0.0168703 prot_Q3TIE8 [cytoplasm] + 0.035981 prot_Q60597 [cytoplasm] → CO2 [mitochondrion] + NADH [mitochondrion] + Succinyl Coenzyme A [mitochondrion]
   Genes: Ogdh and Dld and Pdhx and Dlst
   Rhea 27786, 27787; KEGG R08549; MetaNetX MNXR95655

21. Succinyl-CoA ligase (GDP-forming) (reversible), EC 6.2.1.4
   GDP [mitochondrion] + Orthophosphate [mitochondrion] + 0.232211 prot_C6EQH3 [cytoplasm] + 0.187477 prot_Q9WUM5 [cytoplasm] + Succinyl Coenzyme A [mitochondrion] → CoA [mitochondrion] + GTP [mitochondrion] + Succinate [mitochondrion]
   Genes: Suclg1 and Suclg2
   Rhea 22120, 22121; KEGG R00432; MetaNetX MNXR104637

22. Succinyl-CoA ligase (GDP-forming), EC 6.2.1.4
   CoA [mitochondrion] + GTP [mitochondrion] + 0.127094 prot_C6EQH3 [cytoplasm] + 0.10261 prot_Q9WUM5 [cytoplasm] + Succinate [mitochondrion] → GDP [mitochondrion] + Orthophosphate [mitochondrion] + Succinyl Coenzyme A [mitochondrion]
   Genes: Suclg1 and Suclg2
   Rhea 22120, 22121; KEGG R00432; MetaNetX MNXR104637

23. Succinate  CoA ligase  ADP forming (reversible), EC 6.2.1.5
   ADP [mitochondrion] + Orthophosphate [mitochondrion] + 0.0105268 prot_Q9CTE2 [cytoplasm] + 0.0358681 prot_Q9WUM5 [cytoplasm] + Succinyl Coenzyme A [mitochondrion] → ATP [mitochondrion] + CoA [mitochondrion] + Succinate [mitochondrion]
   Genes: Suclg1 and Sucla2
   Rhea 17661, 17662; KEGG R00405; MetaNetX MNXR104635

24. Succinate dehydrogenase, EC 1.3.5.1
   FAD [mitochondrion] + 0.041986 prot_A0A1Y7VJ55 [cytoplasm] + 0.00635396 prot_D3Z1A8 [cytoplasm] + 0.0452562 prot_Q0QEZ4 [cytoplasm] + 0.0283001 prot_Q9CXV1 [cytoplasm] + Succinate [mitochondrion] → FADH2 [mitochondrion] + Fumarate [mitochondrion]
   Genes: Sdha and Sdhd and Sdhc and Sdhb
   Rhea 30343, 30344; KEGG R00408; MetaNetX MNXR99636

25. Fumarase  mitochondrial, EC 4.2.1.2
   Fumarate [mitochondrion] + H2O [mitochondrion] + 3.60127 prot_H3BJV5 [cytoplasm] → (S)-Malate [mitochondrion]
   Genes: Fh1
   Rhea 12460, 12461; KEGG R01082; MetaNetX MNXR99705

26. Fumarase  mitochondrial (reversible), EC 4.2.1.2
   (S)-Malate [mitochondrion] + 293.504 prot_H3BJV5 [cytoplasm] → Fumarate [mitochondrion] + H2O [mitochondrion]
   Genes: Fh1
   Rhea 12460, 12461; KEGG R01082; MetaNetX MNXR99705

27. Succinate dehydrogenase (reversible), EC 1.3.5.1
   FADH2 [mitochondrion] + Fumarate [mitochondrion] + 0.0880863 prot_A0A1Y7VJ55 [cytoplasm] + 0.0133305 prot_D3Z1A8 [cytoplasm] + 0.094947 prot_Q0QEZ4 [cytoplasm] + 0.0593733 prot_Q9CXV1 [cytoplasm] → FAD [mitochondrion] + Succinate [mitochondrion]
   Genes: Sdha and Sdhd and Sdhc and Sdhb
   Rhea 30343, 30344; KEGG R00408; MetaNetX MNXR99636

28. Succinate  CoA ligase  ADP forming, EC 6.2.1.5
   ATP [mitochondrion] + CoA [mitochondrion] + 0.0415726 prot_Q9CTE2 [cytoplasm] + 0.141651 prot_Q9WUM5 [cytoplasm] + Succinate [mitochondrion] → ADP [mitochondrion] + Orthophosphate [mitochondrion] + Succinyl Coenzyme A [mitochondrion]
   Genes: Suclg1 and Sucla2
   Rhea 17661, 17662; KEGG R00405; MetaNetX MNXR104635

29. Succinate:Ubiquinone Oxidoreductase
   0.041986 prot_A0A1Y7VJ55 [cytoplasm] + 0.00635396 prot_D3Z1A8 [cytoplasm] + 0.0452562 prot_Q0QEZ4 [cytoplasm] + 0.0283001 prot_Q9CXV1 [cytoplasm] + Ubiquinone-10 [mitochondrion] + Succinate [mitochondrion] → Fumarate [mitochondrion] + Ubiquinol-10 [mitochondrion]
   Genes: Sdha and Sdhb and Sdhc and Sdhd

30. Malate dehydrogenase  mitochondrial, EC 1.1.1.299, 1.1.1.37
   (S)-Malate [mitochondrion] + NAD+ [mitochondrion] + 0.324799 prot_A0A0G2JF23 [cytoplasm] → H+ [mitochondrion] + NADH [mitochondrion] + Oxaloacetate [mitochondrion]
   Genes: Mdh2
   Rhea 21432, 21433; KEGG R00342; MetaNetX MNXR101439

31. Citrate synthase, EC 2.3.3.1, 2.3.3.16, 2.3.3.3
   Acetyl Coenzyme A [mitochondrion] + H2O [mitochondrion] + Oxaloacetate [mitochondrion] + 0.0932572 prot_Q0QEL9 [cytoplasm] → Citrate [mitochondrion] + CoA [mitochondrion] + H+ [mitochondrion]
   Genes: Cs
   Rhea 16845, 16846; KEGG R00351; MetaNetX MNXR96920

32. Malate dehydrogenase  mitochondrial (reversible), EC 1.1.1.299, 1.1.1.37
   H+ [mitochondrion] + NADH [mitochondrion] + Oxaloacetate [mitochondrion] + 0.0155077 prot_A0A0G2JF23 [cytoplasm] → (S)-Malate [mitochondrion] + NAD+ [mitochondrion]
   Genes: Mdh2
   Rhea 21432, 21433; KEGG R00342; MetaNetX MNXR101439

33. Malate dehydrogenase  mitochondrial, EC 1.1.1.299, 1.1.1.37
   (S)-Malate [mitochondrion] + NAD+ [mitochondrion] + 0.601806 prot_A0A5F8MPN8 [cytoplasm] → H+ [mitochondrion] + NADH [mitochondrion] + Oxaloacetate [mitochondrion]
   Genes: Mdh1
   Rhea 21432, 21433; KEGG R00342; MetaNetX MNXR101439

34. Malate dehydrogenase  mitochondrial (reversible), EC 1.1.1.299, 1.1.1.37
   H+ [mitochondrion] + NADH [mitochondrion] + Oxaloacetate [mitochondrion] + 0.0287334 prot_A0A5F8MPN8 [cytoplasm] → (S)-Malate [mitochondrion] + NAD+ [mitochondrion]
   Genes: Mdh1
   Rhea 21432, 21433; KEGG R00342; MetaNetX MNXR101439

35. L alanine transaminase  mitochondrial, EC 2.6.1.2
   2-Oxoglutarate [mitochondrion] + L-Alanine [mitochondrion] + 0.941261 prot_Q8BGT5 [cytoplasm] → L-Glutamate [mitochondrion] + Pyruvate [mitochondrion]
   Genes: Gpt2
   Rhea 19453, 19454; KEGG R00258; MetaNetX MNXR95698

36. L alanine transaminase  mitochondrial (reversible), EC 2.6.1.2
   L-Glutamate [mitochondrion] + 0.11835 prot_Q8BGT5 [cytoplasm] + Pyruvate [mitochondrion] → 2-Oxoglutarate [mitochondrion] + L-Alanine [mitochondrion]
   Genes: Gpt2
   Rhea 19453, 19454; KEGG R00258; MetaNetX MNXR95698

37. L alanine transaminase  mitochondrial, EC 2.6.1.2
   2-Oxoglutarate [mitochondrion] + L-Alanine [mitochondrion] + 0.89576 prot_Q8QZR5 [cytoplasm] → L-Glutamate [mitochondrion] + Pyruvate [mitochondrion]
   Genes: Gpt
   Rhea 19453, 19454; KEGG R00258; MetaNetX MNXR95698

38. L alanine transaminase  mitochondrial (reversible), EC 2.6.1.2
   L-Glutamate [mitochondrion] + 0.112629 prot_Q8QZR5 [cytoplasm] + Pyruvate [mitochondrion] → 2-Oxoglutarate [mitochondrion] + L-Alanine [mitochondrion]
   Genes: Gpt
   Rhea 19453, 19454; KEGG R00258; MetaNetX MNXR95698

39. Isocitrate dehydrogenase  NADP (reversible), EC 1.1.1.42
   2-Oxoglutarate [mitochondrion] + CO2 [mitochondrion] + NADPH [mitochondrion] + 0.054722 prot_A0A0U1RP68 [cytoplasm] → Isocitric Acid [mitochondrion] + NADP+ [mitochondrion]
   Genes: Idh2
   Rhea 19629, 19630; KEGG R00267; MetaNetX MNXR100781

40. Isocitrate dehydrogenase  NAD, EC 1.1.1.286, 1.1.1.41
   Isocitric Acid [mitochondrion] + NAD+ [mitochondrion] + 0.00448403 prot_A0A1L1SQF9 [cytoplasm] + 0.0500259 prot_P70404 [cytoplasm] + 0.0100987 prot_V9GXV0 [cytoplasm] → 2-Oxoglutarate [mitochondrion] + CO2 [mitochondrion] + NADH [mitochondrion]
   Genes: Idh3b and Idh3g and Idh3a
   KEGG R00709; MetaNetX MNXR100782

41. Isocitrate dehydrogenase  NAD, EC 1.1.1.286, 1.1.1.41
   Isocitric Acid [mitochondrion] + NAD+ [mitochondrion] + 0.00448403 prot_A0A1L1SQF9 [cytoplasm] + 0.0500259 prot_P70404 [cytoplasm] + 0.0100987 prot_V9GXV0 [cytoplasm] → 2-Oxoglutarate [mitochondrion] + CO2 [mitochondrion] + NADH [mitochondrion]
   Genes: Idh3g and Idh3a and Idh3b
   KEGG R00709; MetaNetX MNXR100782

42. Isocitrate dehydrogenase  NADP, EC 1.1.1.42
   Isocitric Acid [mitochondrion] + NADP+ [mitochondrion] + 0.054722 prot_A0A0U1RP68 [cytoplasm] → 2-Oxoglutarate [mitochondrion] + CO2 [mitochondrion] + NADPH [mitochondrion]
   Genes: Idh2
   Rhea 19629, 19630; KEGG R00267; MetaNetX MNXR100781

43. Malate dehydrogenase  peroxisomal, EC 1.1.1.299, 1.1.1.37
   (S)-Malate [peroxisome] + NAD+ [peroxisome] + 0.910841 prot_standard [cytoplasm] → H+ [peroxisome] + NADH [peroxisome] + Oxaloacetate [peroxisome]
   Rhea 21432, 21433; KEGG R00342; MetaNetX MNXR101439

44. Malate dehydrogenase  peroxisomal (reversible), EC 1.1.1.299, 1.1.1.37
   H+ [peroxisome] + NADH [peroxisome] + Oxaloacetate [peroxisome] + 0.910841 prot_standard [cytoplasm] → (S)-Malate [peroxisome] + NAD+ [peroxisome]
   Rhea 21432, 21433; KEGG R00342; MetaNetX MNXR101439

Subsystem: Citric acid cycle